Acarbose and validamycin biosynthesis - Saccharolobus islandicus Y.N.15.51
KEGG pathway sin00525
Organism: Saccharolobus islandicus Y.N.15.51 (Prokaryotes > Archaea > Thermoproteota > Saccharolobus)
The steps and any description are KEGG's general ones. This genome's genes are matched to them by orthology.
Class: Metabolism > Biosynthesis of other secondary metabolites

Reactions
* D-Glucose 1-phosphate => dTDP-glucose. dTTP + D-Glucose 1-phosphate <=> Diphosphate + dTDP-glucose (R02328, EC 2.7.7.24). Catalysed by glucose-1-phosphate thymidylyltransferase: YN1551_1085, YN1551_2294, YN1551_2445; UDP-N-acetylglucosamine diphosphorylase / glucose-1-phosphate thymidylyltransferase / UDP-N-acetylgalactosamine diphosphorylase / glucosamine-1-phosphate N-acetyltransferase / galactosamine-1-phosphate N-acetyltransferase: YN1551_1451.
* dTDP-glucose => dTDP-4-oxo-6-deoxy-D-glucose. dTDP-glucose <=> dTDP-4-oxo-6-deoxy-D-glucose + H2O (R06513, EC 4.2.1.46). Catalysed by dTDP-glucose 4,6-dehydratase: YN1551_2293, YN1551_2446.

Compounds on the reference map, across all species
D-Glucose 1-phosphate; dTDP-glucose; dTDP-4-amino-4,6-dideoxy-D-glucose; Acarbose; dTDP-4-oxo-6-deoxy-D-glucose; Validamycin A; 2-epi-5-epi-Valiolone; 2-epi-5-epi-Valiolone 7-phosphate; 5-epi-Valiolone 7-phosphate; 5-epi-Valiolone; 2-Keto-5-epi-valiolone; Valienone; Valienone 7-phosphate; Salbostatin; Cetoniacytone A; Validoxylamine A; alpha-D-Sedoheptulopyranose 7-phosphate; Acarbose 7IV-phosphate; 5-epi-Valiolol 7-phosphate; 1-epi-Valienol 7-phosphate; 1,7-Diphospho-1-epi-valienol; NDP-1-epi-valienol 7-phosphate; dTDP-acarviose-7-phosphate; 1-epi-Valienol 1-phosphate; NDP-1-epi-valienol; Salbostatin 6'-phosphate; Validamine 7-phosphate; Validone 7-phosphate; Validoxylamine A 7'-phosphate; 2-Amino-5-epi-valiolone; 2-Aminovalienone; Cetoniacytone B; Validamycin B; Valienol 1-phosphate; GDP-valienol; Valienol 7-phosphate

Related pathways
* Pentose phosphate pathway; Amino sugar and nucleotide sugar metabolism
